One subsystem of Oscillatoria-nigro-viridis (paromita98/RECONSTRUCTION-OF-GENOME-SCALE-METABOLIC-MODEL), a genome-scale metabolic model of an organism or community that the file does not name: 6 reactions and 1 gene.

- H2O + H+ + Cytidine => NH3 + Uridine in the cytosol. Cytidine aminohydrolase (EC 3.5.4.5, 3.5.4.14), no gene assigned.
- Phosphate + Deoxyguanosine <=> Guanine + deoxyribose-1-phosphate in the cytosol. Deoxyguanosine:orthophosphate ribosyltransferase (EC 2.4.2.1), encoded by NC_019729_1_3518995_3519777.
- Phosphate + Deoxyuridine <=> Uracil + deoxyribose-1-phosphate in the cytosol. deoxyuridine:orthophosphate 2-deoxy-D-ribosyltransferase (EC 2.4.2.1), encoded by NC_019729_1_3518995_3519777.
- Phosphate + Deoxyinosine <=> HYXN + deoxyribose-1-phosphate in the cytosol. Deoxyinosine:orthophosphate ribosyltransferase (EC 2.4.2.1), encoded by NC_019729_1_3518995_3519777.
- H2O + H+ + Deoxycytidine => NH3 + Deoxyuridine in the cytosol. Deoxycytidine aminohydrolase (EC 3.5.4.5, 3.5.4.14), no gene assigned.
- H2O + H+ + 5'-Deoxy-5-fluorocytidine => NH3 + Doxifluridine in the cytosol. 5'-deoxy-5-fluorocytidine aminohydrolase (EC 3.5.4.5, 3.5.4.14), no gene assigned.

Subsystem: pyrimidine deoxyribonucleosides degradation